# Cardiolipin Biosynthesis CL(15:0/a-17:0/i-20:0/i-20:0) (SMP0222788)

Organism: Homo sapiens
Category: Metabolic

## Reactions among these elements
1. Dihydroxyacetone phosphate + NADH => Glycerol 3-phosphate + NAD; catalyst: Glycerol-3-phosphate dehydrogenase [NAD(+)], cytoplasmic (GPD1)
2. CDP-DG(15:0/15:0) + Glycerol 3-phosphate => PGP(15:0/15:0) + Cytidine monophosphate; catalyst: CDP-diacylglycerol--glycerol-3-phosphate 3-phosphatidyltransferase, mitochondrial

## Proteins
Glycerol-3-phosphate dehydrogenase [NAD(+)], cytoplasmic (GPD1, P21695); 1-Acyl-sn-glycerol-3-phosphate acyltransferase epsilon (AGPAT5, Q9NUQ2); Phosphatidate cytidylyltransferase 2 (CDS2, O95674); CDP-diacylglycerol--glycerol-3-phosphate 3-phosphatidyltransferase, mitochondrial (PGS1, Q32NB8); Phosphatidylglycerophosphatase and protein-tyrosine phosphatase 1 (PTPMT1, Q8WUK0); Cardiolipin synthase (CRLS1, Q9UJA2); Glycerol-3-phosphate acyltransferase

## Genes in the diagram
GPAM

## Metabolites
CDP-DG(15:0/15:0); Coenzyme A; Cytidine monophosphate; Cytidine triphosphate; Dihydroxyacetone phosphate; Glycerol 3-phosphate; Hydrogen Ion; LysoPA(15:0/0:0); NAD; NADH; Oleoyl-CoA; PA(15:0/15:0); PG(16:0/16:0); PGP(15:0/15:0); Phosphate; Pyrophosphate; Tetradecanoyl-CoA ; Water

## Description
Cardiolipin (CL) is an important component of the inner mitochondrial membrane where it constitutes about 20% of the total lipid composition. It is essential for the optimal function of numerous enzymes that are involved in mitochondrial energy metabolism (Wikipedia). Cardiolipin biosynthesis occurs mainly in the mitochondria, but there also exists an alternative synthesis route for CDP-diacylglycerol that takes place in the endoplasmic reticulum. This second route may supplement this pathway. All membrane-localized enzymes are coloured dark green in the image. First, dihydroxyacetone phosphate (or glycerone phosphate) from glycolysis is used by the cytosolic enzyme glycerol-3-phosphate dehydrogenase [NAD(+)] to synthesize sn-glycerol 3-phosphate. Second, the mitochondrial outer membrane enzyme glycerol-3-phosphate acyltransferase esterifies an acyl-group to the sn-1 position of sn-glycerol 3-phosphate to form 1-acyl-sn-glycerol 3-phosphate (lysophosphatidic acid or LPA). Third, the enzyme 1-acyl-sn-glycerol-3-phosphate acyltransferase converts LPA into phosphatidic acid (PA or 1,2-diacyl-sn-glycerol 3-phosphate) by esterifying an acyl-group to the sn-2 position of the glycerol backbone. PA is then transferred to the inner mitochondrial membrane to continue cardiolipin synthesis. Fourth, magnesium-dependent phosphatidate cytidylyltransferase catalyzes the conversion of PA into CDP-diacylglycerol. Fifth, CDP-diacylglycerol--glycerol-3-phosphate 3-phosphatidyltransferase synthesizes phosphatidylglycerophosphate (PGP). Sixth, phosphatidylglycerophosphatase and protein-tyrosine phosphatase dephosphorylates PGP to form phosphatidylglycerol (PG). Last, cardiolipin synthase catalyzes the synthesis of cardiolipin by transferring a phosphatidyl group from a second CDP-diacylglycerol to PG. It requires a divalent metal cation cofactor.

## References
PMID 16678169, PMID 21173190, PMID 22409430, PMID 16460752, PMID 24549054, PMID 7772607, PMID 14702039, PMID 17974005